One subsystem of NP_bin_29_pep (JianfengLiu1/Biohydrogen_GEMs_iMeta), a genome-scale metabolic model of an organism or community that the file does not name: 7 reactions.
The model file names no subsystems; reactions are grouped by the subsystem or pathway that their identifiers have in BiGG, VMH, KEGG or MetaCyc, so a group may be only a fragment of its pathway.

1. Glycine oxidase (ThiO)
   Glycine + O2 -> Iminoglycine + Hydrogen peroxide  (cytosol)

2. 1-deoxy-D-xylulose 5-phosphate:thiol sulfurtransferase (ThiG)
   Thiamine biosynthesis intermediate 5 + 1-deoxy-D-xylulose 5-phosphate + Iminoglycine -> 2-[(2R,5Z)-2-Carboxy-4-methylthiazol-5(2H)-ylidene]ethyl phosphate + 2 H2O + H+ + Thiamine biosynthesis intermediate 1  (cytosol)

3. Thiazole tautomerase (TenI)
   2-[(2R,5Z)-2-Carboxy-4-methylthiazol-5(2H)-ylidene]ethyl phosphate -> 4-Methyl-5-[2-(phosphonooxy)ethyl]-1,3-thiazole-2-carboxylate  (cytosol)

4. Thiamine-phosphate diphoshorylase
   4-Methyl-5-[2-(phosphonooxy)ethyl]-1,3-thiazole-2-carboxylate + 2-Methyl-4-amino-5-hydroxymethylpyrimidine diphosphate + 2 H+ -> Thiamin monophosphate + CO2 + Diphosphate  (cytosol)

5. ThiS adenylyltransferase sulfur carrier protein
   Thiamine biosynthesis intermediate 1 + ATP + H+ -> Thiamine biosynthesis intermediate 4 + Diphosphate  (cytosol)

6. Thiamine biosynthesis step ThiI
   Thiamine biosynthesis intermediate 4 + IscS with bound sulfur + NADPH -> AMP + Thiamine biosynthesis intermediate 2 + NADP+ + Thiamine biosynthesis intermediate 5  (cytosol)

7. Cysteine desulfurase
   Thiamine biosynthesis intermediate 2 + L-Cysteine -> IscS with bound sulfur + L-Alanine + H+  (cytosol)

Subsystem: Cofactor biosynthesis: Thiamine (B1)